Cardiolipin Biosynthesis CL(18:0/18:1(11Z)/22:5(7Z,10Z,13Z,16Z,19Z)/22:5(4Z,7Z,10Z,13Z,16Z)) (SMP0093616, PW094637)

Organism: Rattus norvegicus
Category: Metabolic

Description
Cardiolipin (CL) is an important component of the inner mitochondrial membrane where it constitutes about 20% of the total lipid composition. It is essential for the optimal function of numerous enzymes that are involved in mitochondrial energy metabolism (Wikipedia). Cardiolipin biosynthesis occurs mainly in the mitochondria, but there also exists an alternative synthesis route for CDP-diacylglycerol that takes place in the endoplasmic reticulum. This second route may supplement this pathway. All membrane-localized enzymes are coloured dark green in the image. First, dihydroxyacetone phosphate (or glycerone phosphate) from glycolysis is used by the cytosolic enzyme glycerol-3-phosphate dehydrogenase [NAD(+)] to synthesize sn-glycerol 3-phosphate. Second, the mitochondrial outer membrane enzyme glycerol-3-phosphate acyltransferase esterifies an acyl-group to the sn-1 position of sn-glycerol 3-phosphate to form 1-acyl-sn-glycerol 3-phosphate (lysophosphatidic acid or LPA). Third, the enzyme 1-acyl-sn-glycerol-3-phosphate acyltransferase converts LPA into phosphatidic acid (PA or 1,2-diacyl-sn-glycerol 3-phosphate) by esterifying an acyl-group to the sn-2 position of the glycerol backbone. PA is then transferred to the inner mitochondrial membrane to continue cardiolipin synthesis. Fourth, magnesium-dependent phosphatidate cytidylyltransferase catalyzes the conversion of PA into CDP-diacylglycerol. Fifth, CDP-diacylglycerol--glycerol-3-phosphate 3-phosphatidyltransferase synthesizes phosphatidylglycerophosphate (PGP). Sixth, phosphatidylglycerophosphatase and protein-tyrosine phosphatase dephosphorylates PGP to form phosphatidylglycerol (PG). Last, cardiolipin synthase catalyzes the synthesis of cardiolipin by transferring a phosphatidyl group from a second CDP-diacylglycerol to PG. It requires a divalent metal cation cofactor.

Reactions
1. NADH + Dihydroxyacetone phosphate + Hydrogen Ion => NAD + Glycerol 3-phosphate; catalysed by Glycerol-3-phosphate dehydrogenase [NAD(+)], cytoplasmic (Gpd1l)
2. Stearoyl-CoA + Glycerol 3-phosphate => Coenzyme A + LPA(18:0/0:0); catalysed by Glycerol-3-phosphate acyltransferase 2, mitochondrial (Gpat2)
3. LPA(18:0/0:0) + cis-Vaccenoyl-CoA => Coenzyme A + PA(18:0/18:1(11Z)); catalysed by 1-acylglycerol-3-phosphate O-acyltransferase 1
4. Transport: PA(18:0/18:1(11Z)) [Mitochondrial Outer Membrane] => PA(18:0/18:1(11Z)) [Mitochondrial Inner Membrane]
5. Cytidine triphosphate + PA(18:0/18:1(11Z)) => CDP-DG(18:0/18:1(11Z)) + Pyrophosphate; catalysed by Phosphatidate cytidylyltransferase (Cds2); EC 2.7.7.41
6. CDP-DG(18:0/18:1(11Z)) + Glycerol 3-phosphate => Cytidine monophosphate + PGP(18:0/18:1(11Z)); catalysed by CDP-diacylglycerol--glycerol-3-phosphate 3-phosphatidyltransferase (Pgs1); EC 2.7.8.5
7. Water + PGP(18:0/18:1(11Z)) => PG(18:0/18:1(11Z)) + Phosphate; catalysed by Phosphatidylglycerophosphatase and protein-tyrosine phosphatase 1 (Ptpmt1)
8. PG(18:0/18:1(11Z)) + CDP-DG(22:5(7Z,10Z,13Z,16Z,19Z)/22:5(4Z,7Z,10Z,13Z,16Z)) => Cytidine monophosphate + CL(18:0/18:1(11Z)/22:5(7Z,10Z,13Z,16Z,19Z)/22:5(4Z,7Z,10Z,13Z,16Z)); catalysed by Cardiolipin synthase (CMP-forming) (Crls1)

Linked pathways
Glycolysis via Dihydroxyacetone phosphate

Proteins
Phosphatidate cytidylyltransferase (Cds2, G3V8W2); Phosphatidylglycerophosphatase and protein-tyrosine phosphatase 1 (Ptpmt1, G3V7B6); CDP-diacylglycerol--glycerol-3-phosphate 3-phosphatidyltransferase (Pgs1, D4A5W8); Cardiolipin synthase (CMP-forming) (Crls1, Q5U2V5); Glycerol-3-phosphate dehydrogenase [NAD(+)] (Gpd1l, D3ZAP9); Glycerol-3-phosphate acyltransferase 2, mitochondrial (Gpat2, D3ZI76); 1-acylglycerol-3-phosphate O-acyltransferase 1

Metabolites
CDP-DG(18:0/18:1(11Z)); CDP-DG(22:5(7Z,10Z,13Z,16Z,19Z)/22:5(4Z,7Z,10Z,13Z,16Z)); CL(18:0/18:1(11Z)/22:5(7Z,10Z,13Z,16Z,19Z)/22:5(4Z,7Z,10Z,13Z,16Z)); Coenzyme A; Cytidine monophosphate; Cytidine triphosphate; Dihydroxyacetone phosphate; Glycerol 3-phosphate; Hydrogen Ion; LPA(18:0/0:0); NAD; NADH; PA(18:0/18:1(11Z)); PG(18:0/18:1(11Z)); PGP(18:0/18:1(11Z)); Phosphate; Pyrophosphate; Stearoyl-CoA; Water; cis-Vaccenoyl-CoA